Aminosugar metabolism in Lactobacillus acidipiscis KCTC 13900
Subsystem of AGORA2 Lactobacillus acidipiscis KCTC 13900, a genome-scale metabolic model of Lactobacillus acidipiscis KCTC 13900, version 2.01. It holds 11 reactions and 13 genes.
Reactions are grouped by the subsystem they have in other AGORA2 strains.

reaction | equation | compartment | EC | gene rule | PMID
UAGDP: UDP-N-Acetylglucosamine Diphosphorylase | N-Acetyl-D-glucosamine 1-phosphate + H+ + UTP => Diphosphate + UDP-N-acetyl-alpha-D-glucosamine(2-) | cytoplasm | 2.7.7.23 | GSS_RS10345 and GSS_RS10345 | -
UAG2E: UDP-N-acetylglucosamine 2-epimerase | UDP-N-acetyl-alpha-D-glucosamine(2-) <=> UDP-N-acetyl-D-mannosamine | cytoplasm | 5.1.3.14 | GSS_RS05530 | -
UACMAMAT: beta-1,4-N-acetylmannosaminyltransferase | UDP-N-acetyl-D-mannosamine + Undecaprenyl diphospho N-acetyl-glucosamine <=> N-Acetyl-beta-D-mannosaminyl-1,4-N-acetyl-D- glucosaminyldiphosphoundecaprenol + H+ + UDP | cytoplasm | 2.4.1.187 | GSS_RS05070 | -
UAG2EMA: UDP-N-acetyl-D-glucosamine 2-epimerase (Hydrolysis) | H2O + UDP-N-acetyl-alpha-D-glucosamine(2-) <=> N-acetyl-D-mannosamine + H+ + UDP | cytoplasm | 3.2.1.183, 5.1.3.14, 5.1.3.7 | GSS_RS05530 | -
AMANK: N-Acetyl-D-Mannosamine Kinase | N-acetyl-D-mannosamine + ATP => N-acetyl-D-mannosamine 6-phosphate(2-) + ADP + H+ | cytoplasm | 2.7.1.60 | GSS_RS08910 | -
AMANAPEr: N-acetylmannosamine 6-phosphate epimerase | N-acetyl-D-mannosamine 6-phosphate(2-) <=> N-acetyl-D-glucosamine 6-phosphate(2-) | cytoplasm | 5.1.3.9 | GSS_RS08425 | -
AGDC: N-Acetylglucosamine-6-Phosphate Deacetylase | N-acetyl-D-glucosamine 6-phosphate(2-) + H2O => Acetate + D-Glucosamine 6-phosphate | cytoplasm | 3.5.1.25 | GSS_RS03035 or GSS_RS07270 | -
G6PDA: Glucosamine-6-Phosphate Deaminase | D-Glucosamine 6-phosphate + H2O => D-Fructose 6-phosphate + Ammonium | cytoplasm | 3.5.99.6 | GSS_RS10115 or GSS_RS03660 | -
GF6PTA: Glutamine-Fructose-6-Phosphate Transaminase | D-Fructose 6-phosphate + L-glutamine => D-Glucosamine 6-phosphate + L-glutamate | cytoplasm | 2.6.1.16 | GSS_RS10120 | -
UAG4E: UDP-N-Acetylglucosamine 4-Epimerase | UDP-N-acetyl-alpha-D-glucosamine(2-) <=> UDP-N-acetyl-D-galactosamine(2-) | cytoplasm | 5.1.3.7 | GSS_RS03695 or GSS_RS06035 | -
UAGCVT_r: UDP-N-acetylglucosamine 1-carboxyvinyltransferase (EC 2.5.1.7) | Phosphoenolpyruvate + UDP-N-acetyl-alpha-D-glucosamine(2-) <=> phosphate + UDP-N-acetyl-3-O-(1-carboxyvinyl)-D-glucosamine | cytoplasm | 2.5.1.7 | GSS_RS10465 | -